Oxidative Phosphorylation in Coprococcus eutactus ATCC 27759
Subsystem of Coprococcus eutactus ATCC 27759 (cgj-tang/MAMBO_MCMC_run), a genome-scale metabolic model of Coprococcus eutactus ATCC 27759. It holds 4 reactions and 2 genes.
The model file names no subsystems; reactions are grouped by the subsystem or pathway that their identifiers have in BiGG, VMH, KEGG or MetaCyc, so a group may be only a fragment of its pathway.

reaction | equation | compartment | EC | gene rule | PMID
calcium transport via ABC system | ATP [cytosol] + calcium(2+) [extracellular] + H2O [cytosol] → ADP [cytosol] + calcium(2+) [cytosol] + H+ [cytosol] + phosphate [cytosol] | several | 3.6.3, 3.6.3.8 | - | -
D-lactate dehydrogenase | (R)-lactate + Ubiquinone-8 → pyruvate + Ubiquinol-8 | cytosol | 1.1.2.4 | 0000000.0.peg.1331 [g181] | -
L-Lactate dehydrogenase (ubiquinone) | (S)-lactate + Ubiquinone-8 → pyruvate + Ubiquinol-8 | cytosol | 1.1.2.3 | 0000000.0.peg.2297 [g312] | -
L-Lactate dehydrogenase (menaquinone) | (S)-lactate + Menaquinone 8 → Menaquinol 8 + pyruvate | cytosol | 1.1.2.3 | 0000000.0.peg.2297 [g312] | -

Genes: 0000000.0.peg.1331, 0000000.0.peg.2297